Smeli (Unsaif/metabolic_modelling_advancements): Transport
Organism: Sinorhizobium meliloti 1021
81 reactions and 126 genes.
The model file names no subsystems; reactions are grouped by the subsystem or pathway that their identifiers have in BiGG, VMH, KEGG or MetaCyc, so a group may be only a fragment of its pathway.

reaction | equation | compartment | EC | gene rule | PMID
2  hydroxymethyl phenol transport inout via proton symport | H+ [extracellular space] + 2 Hydroxymethyl phenol [extracellular space] ⇌ H+ [cytosol] + 2 Hydroxymethyl phenol [cytosol] | several | - | - | -
3  AMP transport inout via proton symport | 3'-AMP [extracellular space] + H+ [extracellular space] ⇌ H+ [cytosol] + 3'-AMP [cytosol] | several | - | - | -
3  CMP transport in via proton symport | 3'-cmp [extracellular space] + H+ [extracellular space] ⇌ H+ [cytosol] + 3'-cmp [cytosol] | several | - | - | -
Guanosine 3  phsophate transport inout via proton symport | 3'-GMP [extracellular space] + H+ [extracellular space] ⇌ H+ [cytosol] + 3'-GMP [cytosol] | several | - | - | -
3  UMP transport in via proton symport | 3'-UMP [extracellular space] + H+ [extracellular space] ⇌ H+ [cytosol] + 3'-UMP [cytosol] | several | - | - | -
4-hydroxy-L-threonine transport | 4-Hydroxy-L-threonine [extracellular space] ⇌ 4-Hydroxy-L-threonine [periplasm] | several | - | NP_387090.1 | -
5 Methylthio D ribose transport inout via proton symport | 5-Methylthio-D-ribose [extracellular space] + H+ [extracellular space] ⇌ 5-Methylthio-D-ribose [cytosol] + H+ [cytosol] | several | - | - | -
L-alanine transport via ABC system | ATP [cytosol] + H2O [cytosol] + L-Alanine [extracellular space] → ADP [cytosol] + L-Alanine [cytosol] + H+ [cytosol] + Phosphate [cytosol] | several | - | NP_386588.1 and NP_386589.1 and NP_386692.1 and NP_386693.1 and NP_387078.1 | -
L-arabinose transport via ABC system | ATP [cytosol] + H2O [cytosol] + L-Arabinose [extracellular space] → ADP [cytosol] + L-Arabinose [cytosol] + H+ [cytosol] + Phosphate [cytosol] | several | 3.6.3.17 | NP_436851.1 or (NP_436541.1 and NP_436542.1 and NP_436764.1) or (NP_437028.1 and NP_437029.1 and NP_437030.1) | -
L-arabinose transport via proton symport | L-Arabinose [extracellular space] + H+ [extracellular space] ⇌ L-Arabinose [cytosol] + H+ [cytosol] | several | - | - | -
R R  butanediol transport | R R 2 3 Butanediol [cytosol] ⇌ R R 2 3 Butanediol [extracellular space] | several | - | - | -
Butanesulfonate transport via ABC system | ATP [cytosol] + H2O [cytosol] + Butanesulfonate [extracellular space] → ADP [cytosol] + H+ [cytosol] + Phosphate [cytosol] + Butanesulfonate [cytosol] | several | - | NP_386562.2 and NP_386678.1 and NP_386679.1 | -
Calcium transport inout via proton antiporter | Calcium [cytosol] + H+ [extracellular space] ⇌ H+ [cytosol] + Calcium [extracellular space] | several | - | NP_435603.2 | -
Cadmium transport out via ABC system | ATP [cytosol] + Cadmium [cytosol] + H2O [cytosol] → ADP [cytosol] + H+ [cytosol] + Phosphate [cytosol] + Cadmium [extracellular space] | several | 3.6.3.46 | NP_435878.2 | -
Choline transport via ABC system | ATP [cytosol] + H2O [cytosol] + Choline [extracellular space] → ADP [cytosol] + Choline [cytosol] + H+ [cytosol] + Phosphate [cytosol] | several | - | NP_437350.1 and NP_437351.1 and NP_437352.1 and NP_437353.1 | -
Chromate transport out via proton antiport | H+ [extracellular space] + Chromate [cytosol] → H+ [cytosol] + Chromate [extracellular space] | several | - | - | -
Diacetyl transport out via proton antiport | H+ [extracellular space] + Diacetyl [cytosol] → H+ [cytosol] + Diacetyl [extracellular space] | several | - | - | -
D-alanine transport via proton symport | D-Alanine [extracellular space] + H+ [extracellular space] ⇌ D-Alanine [cytosol] + H+ [cytosol] | several | - | NP_386039.1 | -
Dextrin transport in via proton symport | H+ [extracellular space] + Dextrin [extracellular space] → H+ [cytosol] + Dextrin [cytosol] | several | - | - | -
Dipeptide transport via ABC system  cgly | ATP [cytosol] + H2O [cytosol] + Cys-Gly [extracellular space] → ADP [cytosol] + Cys-Gly [cytosol] + H+ [cytosol] + Phosphate [cytosol] | several | - | NP_384262.1 and NP_386924.1 and NP_435998.1 and NP_436683.1 | -
1-deoxy-d-xyluose transport | 1-deoxy-D-xylulose [extracellular space] ⇌ 1-deoxy-D-xylulose [periplasm] | several | - | NP_387090.1 | -
Ethanolamine transport inout via proton symport | Ethanolamine [extracellular space] + H+ [extracellular space] → Ethanolamine [cytosol] + H+ [cytosol] | several | - | NP_384199.1 | -
Ethanesulfonate transport via ABC system | ATP [cytosol] + H2O [cytosol] + Ethanesulfonate [extracellular space] → ADP [cytosol] + H+ [cytosol] + Phosphate [cytosol] + Ethanesulfonate [cytosol] | several | - | NP_386562.2 and NP_386678.1 and NP_386679.1 | -
Iron (II) transport via ABC system | ATP [cytosol] + H2O [cytosol] + Fe2+ [extracellular space] → ADP [cytosol] + Fe2+ [cytosol] + H+ [cytosol] + Phosphate [cytosol] | several | - | NP_387265.3 or (NP_385926.1 and NP_437432.1) | -
Iron (III) transport via ABC system | ATP [cytosol] + H2O [cytosol] + Fe3+ [extracellular space] → ADP [cytosol] + Fe3+ [cytosol] + H+ [cytosol] + Phosphate [cytosol] | several | 3.6.3.30 | NP_385926.1 and NP_437432.1 | -
D-fructose transport via PEP:Pyr PTS | Phosphoenolpyruvate [cytosol] + D-Fructose [extracellular space] → D-Fructose 1-phosphate [cytosol] + Pyruvate [cytosol] | several | - | NP_384485.1 or (NP_384146.1 and NP_384485.1 and NP_386718.1) | -
D-galactose transport via ABC system | ATP [cytosol] + H2O [cytosol] + D-Galactose [extracellular space] → ADP [cytosol] + D-Galactose [cytosol] + H+ [cytosol] + Phosphate [cytosol] | several | 3.6.3.17 | (NP_384738.1 and NP_437959.1 and NP_437960.2) or (NP_386618.1 and NP_435623.1 and NP_437575.1) | -
D-galactonate transport via proton symport, reversible | D-Galactonate [extracellular space] + H+ [extracellular space] ⇌ D-Galactonate [cytosol] + H+ [cytosol] | several | - | - | -
D-glucose transport via ABC system | ATP [cytosol] + H2O [cytosol] + D-Glucose [extracellular space] → ADP [cytosol] + D-Glucose [cytosol] + H+ [cytosol] + Phosphate [cytosol] | several | 3.6.3.17 | (NP_386618.1 and NP_435623.1 and NP_437575.1) or (NP_436945.1 and NP_437824.1 and NP_437825.1) | -
L-glutamine transport via ABC system | ATP [cytosol] + H2O [cytosol] + L-Glutamine [extracellular space] → ADP [cytosol] + L-Glutamine [cytosol] + H+ [cytosol] + Phosphate [cytosol] | several | 3.6.3.21 | (NP_387380.1 and NP_387382.1 and NP_387383.1) or (NP_436433.1 and NP_437255.1 and NP_437257.1) | -
L-glutamate transport via ABC system | ATP [cytosol] + H2O [cytosol] + L-Glutamate [extracellular space] → ADP [cytosol] + L-Glutamate [cytosol] + H+ [cytosol] + Phosphate [cytosol] | several | 3.6.3.21 | NP_387354.1 and NP_436796.1 | -
Glycine transport via ABC system | ATP [cytosol] + H2O [cytosol] + Glycine [periplasm] → ADP [cytosol] + Glycine [cytosol] + H+ [cytosol] + Phosphate [cytosol] | several | - | NP_385581.1 and NP_385582.1 and NP_385583.1 and NP_385584.1 | -
Glycine betaine transport via ABC system | ATP [cytosol] + H2O [cytosol] + Glycine betaine [extracellular space] → ADP [cytosol] + Glycine betaine [cytosol] + H+ [cytosol] + Phosphate [cytosol] | several | - | NP_437350.1 and NP_437351.1 and NP_437352.1 and NP_437353.1 | -
Glycine betaine transport via proton symport, reversible | Glycine betaine [extracellular space] + H+ [extracellular space] ⇌ Glycine betaine [cytosol] + H+ [cytosol] | several | - | - | -
Sn-Glycerol 3-phosphate transport via ABC system | ATP [cytosol] + H2O [cytosol] + Glycerol 3-phosphate [extracellular space] → ADP [cytosol] + Glycerol 3-phosphate [cytosol] + H+ [cytosol] + Phosphate [cytosol] | several | 3.6.3.20 | (NP_436763.1 and NP_436764.1 and NP_437575.1) or (NP_436942.1 and NP_436943.1 and NP_436944.1 and NP_437908.1) | -
Hexanesulfonate transport via ABC system | ATP [cytosol] + H2O [cytosol] + Hexanesulfonate [extracellular space] → ADP [cytosol] + H+ [cytosol] + Phosphate [cytosol] + Hexanesulfonate [cytosol] | several | - | NP_386562.2 and NP_386678.1 and NP_386679.1 | -
Mercury transport | Hg2+ [extracellular space] ⇌ Hg2+ [cytosol] | several | - | - | -
L-isoleucine transport via ABC system | ATP [cytosol] + H2O [cytosol] + L-Isoleucine [extracellular space] → ADP [cytosol] + H+ [cytosol] + L-Isoleucine [cytosol] + Phosphate [cytosol] | several | - | NP_386588.1 and NP_386589.1 and NP_386692.1 and NP_386693.1 and NP_387078.1 | -
Inositol transport in via proton symport | H+ [extracellular space] + Myo-Inositol [extracellular space] ⇌ H+ [cytosol] + Myo-Inositol [cytosol] | several | - | - | -
Isethionate transport via ABC system | ATP [cytosol] + H2O [cytosol] + Isethionate [extracellular space] → ADP [cytosol] + H+ [cytosol] + Phosphate [cytosol] + Isethionate [cytosol] | several | - | NP_386562.2 and NP_386678.1 and NP_386679.1 | -
Lactose transport via ABC system (import) | ATP [cytosol] + H2O [cytosol] + Lactose [extracellular space] → ADP [cytosol] + H+ [cytosol] + Lactose [cytosol] + Phosphate [cytosol] | several | - | NP_384221.1 and NP_384222.1 and NP_437057.1 | -
L-leucine transport via ABC system | ATP [cytosol] + H2O [cytosol] + L-Leucine [extracellular space] → ADP [cytosol] + H+ [cytosol] + L-Leucine [cytosol] + Phosphate [cytosol] | several | - | NP_386588.1 and NP_386589.1 and NP_386692.1 and NP_386693.1 and NP_387078.1 | -
L lysine transport out via proton antiport reversible | L-Lysine [cytosol] + H+ [extracellular space] → H+ [cytosol] + L-Lysine [extracellular space] | several | - | NP_387316.1 | -
Maltose transport via ABC system | ATP [cytosol] + H2O [cytosol] + Maltose [extracellular space] → ADP [cytosol] + H+ [cytosol] + Maltose [cytosol] + Phosphate [cytosol] | several | 3.6.3.19 | (NP_386618.1 and NP_435623.1 and NP_437575.1) or (NP_435623.1 and NP_436851.1 and NP_437355.1) or (NP_436945.1 and NP_437824.1 and NP_437825.1) | -
MALTHPabc | ATP [cytosol] + H2O [cytosol] + Maltoheptaose [extracellular space] → ADP [cytosol] + H+ [cytosol] + Maltoheptaose [cytosol] + Phosphate [cytosol] | several | - | NP_436945.1 and NP_437824.1 and NP_437825.1 | -
Malate transport via diffusion (periplasm to cytosol) | H+ [periplasm] + L-Malate [periplasm] ⇌ H+ [cytosol] + L-Malate [cytosol] | several | - | - | -
Maltotriose transport via ABC system | ATP [cytosol] + H2O [cytosol] + Maltotriose [extracellular space] → ADP [cytosol] + H+ [cytosol] + Maltotriose [cytosol] + Phosphate [cytosol] | several | 3.6.3 | NP_386618.1 and NP_435623.1 and NP_437575.1 | -
Mannotetraose transport via ABC transporter | ATP [cytosol] + H2O [cytosol] + Mannotetraose [extracellular space] → ADP [cytosol] + H+ [cytosol] + Phosphate [cytosol] + Mannotetraose [cytosol] | several | - | - | -
Melibiose transport via ABC system (import) | ATP [cytosol] + H2O [cytosol] + Melibiose [extracellular space] → ADP [cytosol] + H+ [cytosol] + Melibiose [cytosol] + Phosphate [cytosol] | several | - | NP_386618.1 and NP_435623.1 and NP_437575.1 | -
L-methionine transport via ABC system | ATP [cytosol] + H2O [cytosol] + L-Methionine [extracellular space] → ADP [cytosol] + H+ [cytosol] + L-Methionine [cytosol] + Phosphate [cytosol] | several | - | NP_386994.1 and NP_386995.1 and NP_386996.1 | -
Magnesium transport in/out via permease (no H+) | Magnesium [extracellular space] → Magnesium [cytosol] | several | - | NP_385509.1 | -
Manganese transport in via proton symport | H+ [extracellular space] + Mn2+ [extracellular space] → H+ [cytosol] + Mn2+ [cytosol] | several | - | NP_435850.2 | -
Methanesulfonate transport via ABC system | ATP [cytosol] + H2O [cytosol] + Methanesulfonate [extracellular space] → ADP [cytosol] + H+ [cytosol] + Methanesulfonate [cytosol] + Phosphate [cytosol] | several | - | NP_386562.2 and NP_386678.1 and NP_386679.1 | -
Sodium proton antiporter (H:NA is 2) | Sodium [cytosol] + 2 H+ [extracellular space] → 2 H+ [cytosol] + Sodium [extracellular space] | several | - | NP_436297.2 | -
Nickel transport via ABC system | ATP [cytosol] + H2O [cytosol] + Nickel [extracellular space] → ADP [cytosol] + H+ [cytosol] + Nickel [cytosol] + Phosphate [cytosol] | several | 3.6.3.24 | - | -
O-antigen unit (O5) translocase | H+ [periplasm] + Undecaprenyl diphosphate galactose-rhamnose-mannose-abequose-acetyl [cytosol] → H+ [cytosol] + Undecaprenyl diphosphate galactose-rhamnose-mannose-abequose-acetyl [periplasm] | several | - | - | -
O-antigen unit (O5) translocase | Undecaprenyl diphosphate galactose-rhamnose-mannose-abequose-acetyl [periplasm] → Undecaprenyl diphosphate galactose-rhamnose-mannose-abequose-acetyl [extracellular space] | several | - | - | -
Pdima translocase | Phthiocerol dimycocerosate A (Mtb) [cytosol] → Phthiocerol dimycocerosate A (Mtb) [extracellular space] | several | - | - | -
Phosphate transport via ABC system | ATP [cytosol] + H2O [cytosol] + Phosphate [extracellular space] → ADP [cytosol] + H+ [cytosol] + 2 Phosphate [cytosol] | several | 3.6.3.27 | NP_384619.1 or (NP_384615.1 and NP_384617.1 and NP_384618.1 and NP_384619.1) | -
Phosphate transport in/out via three Na+ symporter | 3 Sodium [extracellular space] + Phosphate [extracellular space] → 3 Sodium [cytosol] + Phosphate [cytosol] | several | - | NP_385764.1 | -
L-proline transport via ABC system | ATP [cytosol] + H2O [cytosol] + L-Proline [extracellular space] → ADP [cytosol] + H+ [cytosol] + Phosphate [cytosol] + L-Proline [cytosol] | several | - | NP_386806.1 and NP_386807.1 and NP_386808.1 | -
Putrescine transport via ABC system | ATP [cytosol] + H2O [cytosol] + Putrescine [extracellular space] → ADP [cytosol] + H+ [cytosol] + Phosphate [cytosol] + Putrescine [cytosol] | several | 3.6.3.31 | (NP_384175.1 and NP_386350.1 and NP_436811.1 and NP_436813.1) or (NP_384820.1 and NP_384821.1 and NP_384822.1 and NP_384823.1) or (NP_386370.1 and NP_386371.1 and NP_386372.1 and NP_386373.1) | -
D-ribose transport via ABC system | ATP [cytosol] + H2O [cytosol] + D-Ribose [extracellular space] → ADP [cytosol] + H+ [cytosol] + Phosphate [cytosol] + D-Ribose [cytosol] | several | 3.6.3.17 | (NP_386649.1 and NP_386651.1 and NP_437960.2) or (NP_436945.1 and NP_437824.1 and NP_437825.1) or (NP_437567.1 and NP_437568.1 and NP_437569.1 and NP_437570.1) | -
L-rhamnose transport (ATP-dependent) | ATP [cytosol] + H2O [cytosol] + L-Rhamnose [extracellular space] → ADP [cytosol] + H+ [cytosol] + Phosphate [cytosol] + L-Rhamnose [cytosol] | several | - | NP_386704.1 and NP_436381.1 and NP_437305.1 and NP_437306.1 and NP_437307.1 | -
SKMt2 | H+ [extracellular space] + Shikimate [extracellular space] ⇌ H+ [cytosol] + Shikimate [cytosol] | several | - | NP_386279.1 | -
Sulfate transport in via proton symport | H+ [extracellular space] + Sulfate [extracellular space] → H+ [cytosol] + Sulfate [cytosol] | several | - | NP_385903.1 or NP_436610.1 or NP_436790.1 | -
Spermidine transport via ABC system | ATP [cytosol] + H2O [cytosol] + Spermidine [extracellular space] → ADP [cytosol] + H+ [cytosol] + Phosphate [cytosol] + Spermidine [cytosol] | several | 3.6.3.31 | (NP_384175.1 and NP_386350.1 and NP_436811.1 and NP_436813.1) or (NP_386370.1 and NP_386371.1 and NP_386372.1 and NP_386373.1) | -
Sulfur diffusion | Sulfur [extracellular space] ⇌ Sulfur [cytosol] | several | - | none (spontaneous) | -
Sucrose ABC transporter (periplasm) | ATP [cytosol] + H2O [cytosol] + Sucrose [periplasm] → ADP [cytosol] + H+ [cytosol] + Phosphate [cytosol] + Sucrose [cytosol] | several | - | NP_384801.1 and NP_384802.1 and NP_384803.1 and NP_437908.1 | -
Sulfoacetate transport via ABC system | ATP [cytosol] + H2O [cytosol] + Sulfoacetate [extracellular space] → ADP [cytosol] + H+ [cytosol] + Phosphate [cytosol] + Sulfoacetate [cytosol] | several | - | NP_386562.2 and NP_386678.1 and NP_386679.1 | -
Tartrate/succinate antiporter | Succinate [cytosol] + L-tartrate [extracellular space] ⇌ L-tartrate [cytosol] + Succinate [extracellular space] | several | - | - | -
Taurine transport via ABC system | ATP [cytosol] + H2O [cytosol] + Taurine [extracellular space] → ADP [cytosol] + H+ [cytosol] + Phosphate [cytosol] + Taurine [cytosol] | several | 3.6.3.36 | (NP_386562.2 and NP_386678.1 and NP_386679.1) or (NP_437505.1 and NP_437506.1 and NP_437507.1) | -
Trehalose  transport via ABC system | ATP [cytosol] + H2O [cytosol] + Trehalose [extracellular space] → ADP [cytosol] + H+ [cytosol] + Phosphate [cytosol] + Trehalose [cytosol] | several | - | NP_436945.1 and NP_437824.1 and NP_437825.1 | -
Uracil transport in via proton symport | H+ [extracellular space] + Uracil [extracellular space] → H+ [cytosol] + Uracil [cytosol] | several | - | NP_384889.1 | -
Urate permease | H+ [extracellular space] + Urate [extracellular space] ⇌ H+ [cytosol] + Urate [cytosol] | several | - | NP_436674.1 | -
L-valine transport via ABC system | ATP [cytosol] + H2O [cytosol] + L-Valine [extracellular space] → ADP [cytosol] + H+ [cytosol] + Phosphate [cytosol] + L-Valine [cytosol] | several | - | NP_386588.1 and NP_386589.1 and NP_386692.1 and NP_386693.1 and NP_387078.1 | -
Xanthine transport in via proton symport | H+ [extracellular space] + Xanthine [extracellular space] → H+ [cytosol] + Xanthine [cytosol] | several | - | NP_387129.1 or NP_436674.1 | -
D-xylose transport via ABC system | ATP [cytosol] + H2O [cytosol] + D-Xylose [extracellular space] → ADP [cytosol] + H+ [cytosol] + Phosphate [cytosol] + D-Xylose [cytosol] | several | - | (NP_387302.1 and NP_436878.1 and NP_437965.1) or (NP_436945.1 and NP_437824.1 and NP_437825.1) or (NP_437727.1 and NP_437728.1 and NP_437738.1) or (NP_386704.1 and NP_436381.1 and NP_437305.1 and NP_437306.1 and NP_437307.1) | -
D-xylose transport in via proton symport | H+ [extracellular space] + D-Xylose [extracellular space] → H+ [cytosol] + D-Xylose [cytosol] | several | - | NP_386183.1 | -
Copper transport via ABC system | ATP [cytosol] + H2O [cytosol] + Cu2+ [extracellular space] → ADP [cytosol] + Cu2+ [cytosol] + H+ [cytosol] + Phosphate [cytosol] | several | 3.6.3.4 | NP_435571.1 | -
Copper export via ATPase | ATP [cytosol] + Cu2+ [cytosol] + H2O [cytosol] → ADP [cytosol] + H+ [cytosol] + Phosphate [cytosol] + Cu2+ [extracellular space] | several | 3.6.3.4 | NP_435571.1 or NP_435794.1 or NP_435900.1 or NP_437558.1 | -